# Biosynthesis of nucleotide sugars - Thalassolituus oleivorans MIL-1
KEGG pathway tol01250
Organism: Thalassolituus oleivorans MIL-1 (Prokaryotes > Bacteria > other Gammaproteobacteria > Thalassolituus)
The steps and any description are KEGG's general ones. This genome's genes are matched to them by orthology.
Class: Pathway map

[UDP-MurNAc biosynthesis, Fru-6P => UDP-MurNAc (module M00995, complete in this genome)]
Step 1: D-Fructose 6-phosphate => D-Glucosamine 6-phosphate. L-Glutamine + D-Fructose 6-phosphate <=> L-Glutamate + D-Glucosamine 6-phosphate (R00768, EC 2.6.1.16). Catalysed by glutamine---fructose-6-phosphate transaminase (isomerizing): TOL_0072.
Step 2: D-Glucosamine 6-phosphate => alpha-D-Glucosamine 1-phosphate. alpha-D-Glucosamine 1-phosphate <=> D-Glucosamine 6-phosphate (R02060, EC 5.4.2.10). Catalysed by phosphoglucosamine mutase: TOL_2722.
Step 3: alpha-D-Glucosamine 1-phosphate => N-Acetyl-alpha-D-glucosamine 1-phosphate. Acetyl-CoA + alpha-D-Glucosamine 1-phosphate <=> CoA + N-Acetyl-alpha-D-glucosamine 1-phosphate (R05332, EC 2.3.1.157). Catalysed by bifunctional UDP-N-acetylglucosamine pyrophosphorylase / glucosamine-1-phosphate N-acetyltransferase: TOL_3367.
Step 4: N-Acetyl-alpha-D-glucosamine 1-phosphate => UDP-N-acetyl-alpha-D-glucosamine. UTP + N-Acetyl-alpha-D-glucosamine 1-phosphate <=> Diphosphate + UDP-N-acetyl-alpha-D-glucosamine (R00416, EC 2.7.7.23). Catalysed by bifunctional UDP-N-acetylglucosamine pyrophosphorylase / glucosamine-1-phosphate N-acetyltransferase: TOL_3367.
Step 5: UDP-N-acetyl-alpha-D-glucosamine => UDP-N-acetyl-3-(1-carboxyvinyl)-D-glucosamine. Phosphoenolpyruvate + UDP-N-acetyl-alpha-D-glucosamine <=> UDP-N-acetyl-3-(1-carboxyvinyl)-D-glucosamine + Orthophosphate (R00660, EC 2.5.1.7). Catalysed by UDP-N-acetylglucosamine 1-carboxyvinyltransferase: TOL_3089.
Step 6: UDP-N-acetyl-3-(1-carboxyvinyl)-D-glucosamine => UDP-N-acetylmuramate. UDP-N-acetylmuramate + NAD+ <=> UDP-N-acetyl-3-(1-carboxyvinyl)-D-glucosamine + NADH + H+ (R03191, EC 1.3.1.98). Catalysed by UDP-N-acetylmuramate dehydrogenase: TOL_1874. Alternatively: UDP-N-acetylmuramate + NADP+ <=> UDP-N-acetyl-3-(1-carboxyvinyl)-D-glucosamine + NADPH + H+ (R03192, EC 1.3.1.98). Catalysed by UDP-N-acetylmuramate dehydrogenase: TOL_1874.

[ADP-LDmanHep biosynthesis, sedoheptulose-7P => ADP-LDmanHep (module M00064, complete in this genome)]
Step 1: Sedoheptulose 7-phosphate <=> D-glycero-beta-D-manno-Heptose 7-phosphate (R05645, EC 5.3.1.28). Catalysed by D-sedoheptulose 7-phosphate isomerase: TOL_0840, TOL_2193.
Step 2: D-glycero-beta-D-manno-Heptose 7-phosphate => D-glycero-beta-D-manno-Heptose 1,7-bisphosphate. ATP + D-glycero-beta-D-manno-Heptose 7-phosphate <=> ADP + D-glycero-beta-D-manno-Heptose 1,7-bisphosphate (R05646, EC 2.7.1.167). Catalysed by D-beta-D-heptose 7-phosphate kinase / D-beta-D-heptose 1-phosphate adenosyltransferase: TOL_0035.
Step 3: D-glycero-beta-D-manno-Heptose 1,7-bisphosphate => D-glycero-beta-D-manno-Heptose 1-phosphate. D-glycero-beta-D-manno-Heptose 1,7-bisphosphate + H2O <=> D-glycero-beta-D-manno-Heptose 1-phosphate + Orthophosphate (R05647, EC 3.1.3.82). Catalysed by D-glycero-D-manno-heptose 1,7-bisphosphate phosphatase: TOL_0018.
Step 4: D-glycero-beta-D-manno-Heptose 1-phosphate => ADP-D-glycero-beta-D-manno-heptose. ATP + D-glycero-beta-D-manno-Heptose 1-phosphate <=> Diphosphate + ADP-D-glycero-beta-D-manno-heptose (R05644, EC 2.7.7.70). Catalysed by D-beta-D-heptose 7-phosphate kinase / D-beta-D-heptose 1-phosphate adenosyltransferase: TOL_0035.
Step 5: ADP-D-glycero-beta-D-manno-heptose <=> ADP-L-glycero-beta-D-manno-heptose (R05176, EC 5.1.3.20). Catalysed by ADP-L-glycero-D-manno-heptose 6-epimerase: TOL_0036.

[CMP-KDO biosynthesis, ribulose-5P => CMP-KDO (module M00063, complete in this genome)]
Step 1: D-Ribulose 5-phosphate => D-Arabinose 5-phosphate. D-Arabinose 5-phosphate <=> D-Ribulose 5-phosphate (R01530, EC 5.3.1.13). Catalysed by arabinose-5-phosphate isomerase: TOL_2563, TOL_3096.
Step 2: D-Arabinose 5-phosphate => 3-Deoxy-D-manno-octulosonate 8-phosphate. 3-Deoxy-D-manno-octulosonate 8-phosphate + Orthophosphate <=> Phosphoenolpyruvate + D-Arabinose 5-phosphate + H2O (R03254, EC 2.5.1.55). Catalysed by 2-dehydro-3-deoxyphosphooctonate aldolase (KDO 8-P synthase): TOL_2883.
Step 3: 3-Deoxy-D-manno-octulosonate 8-phosphate => 3-Deoxy-D-manno-octulosonate. 3-Deoxy-D-manno-octulosonate 8-phosphate + H2O <=> 3-Deoxy-D-manno-octulosonate + Orthophosphate (R03350, EC 3.1.3.45). Catalysed by 3-deoxy-D-manno-octulosonate 8-phosphate phosphatase (KDO 8-P phosphatase): TOL_1904.
Step 4: 3-Deoxy-D-manno-octulosonate => CMP-3-deoxy-D-manno-octulosonate. CTP + 3-Deoxy-D-manno-octulosonate <=> Diphosphate + CMP-3-deoxy-D-manno-octulosonate (R03351, EC 2.7.7.38). Catalysed by 3-deoxy-manno-octulosonate cytidylyltransferase (CMP-KDO synthetase): TOL_1902.

[dTDP-L-Rha biosynthesis, Glc-1P => dTDP-L-Rha (module M00793, complete in this genome)]
Step 1: D-Glucose 1-phosphate => dTDP-glucose. dTTP + D-Glucose 1-phosphate <=> Diphosphate + dTDP-glucose (R02328, EC 2.7.7.24). Catalysed by glucose-1-phosphate thymidylyltransferase: TOL_2541.
Step 2: dTDP-glucose => dTDP-4-oxo-6-deoxy-D-glucose. dTDP-glucose <=> dTDP-4-oxo-6-deoxy-D-glucose + H2O (R06513, EC 4.2.1.46). Catalysed by dTDP-glucose 4,6-dehydratase: TOL_2542.
Step 3: dTDP-4-oxo-6-deoxy-D-glucose <=> dTDP-4-dehydro-beta-L-rhamnose (R06514, EC 5.1.3.13). Catalysed by dTDP-4-dehydrorhamnose 3,5-epimerase: TOL_2540.
Step 4: dTDP-4-dehydro-beta-L-rhamnose => dTDP-L-rhamnose. dTDP-L-rhamnose + NADP+ <=> dTDP-4-dehydro-beta-L-rhamnose + NADPH + H+ (R02777, EC 1.1.1.133). Catalysed by dTDP-4-dehydrorhamnose reductase: TOL_0677, TOL_2539.

[GDP-DDmanHep biosynthesis, sedoheptulose-7P => GDP-DDmanHep (module M01028, complete in this genome)]
Step 1: Sedoheptulose 7-phosphate <=> D-glycero-alpha-D-manno-Heptose 7-phosphate (R09769, EC 5.3.1.28). Catalysed by D-sedoheptulose 7-phosphate isomerase: TOL_0840, TOL_2193.
Step 2: D-glycero-alpha-D-manno-Heptose 7-phosphate => D-glycero-alpha-D-manno-Heptose 1,7-bisphosphate. D-glycero-alpha-D-manno-Heptose 7-phosphate + ATP <=> D-glycero-alpha-D-manno-Heptose 1,7-bisphosphate + ADP (R09770, EC 2.7.1.168). Catalysed by D-glycero-alpha-D-manno-heptose-7-phosphate kinase: TOL_2206.
Step 3: D-glycero-alpha-D-manno-Heptose 1,7-bisphosphate => D-glycero-alpha-D-manno-Heptose 1-phosphate. D-glycero-alpha-D-manno-Heptose 1,7-bisphosphate + H2O <=> D-glycero-alpha-D-manno-Heptose 1-phosphate + Orthophosphate (R09771, EC 3.1.3.83). Catalysed by D-glycero-D-manno-heptose 1,7-bisphosphate phosphatase: TOL_0018.
Step 4: D-glycero-alpha-D-manno-Heptose 1-phosphate => GDP-D-glycero-alpha-D-manno-heptose. D-glycero-alpha-D-manno-Heptose 1-phosphate + GTP <=> GDP-D-glycero-alpha-D-manno-heptose + Diphosphate (R09772, EC 2.7.7.71). Catalysed by D-glycero-alpha-D-manno-heptose 1-phosphate guanylyltransferase: TOL_2195.

[UDP-MurNAc biosynthesis, anhMurNAc => UDP-MurNAc (module M00996, complete in this genome)]
Step 1: 1,6-Anhydro-N-acetyl-beta-muramate => N-Acetylmuramic acid 6-phosphate. ATP + 1,6-Anhydro-N-acetyl-beta-muramate + H2O <=> ADP + N-Acetylmuramic acid 6-phosphate (R12755, EC 2.7.1.170). Catalysed by anhydro-N-acetylmuramic acid kinase: TOL_0316.
Step 2: N-Acetylmuramic acid 6-phosphate => N-Acetylmuramate. N-Acetylmuramic acid 6-phosphate + H2O <=> N-Acetylmuramate + Orthophosphate (R11785, EC 3.1.3.105). Catalysed by N-acetyl-D-muramate 6-phosphate phosphatase: TOL_2294.
Step 3: N-Acetylmuramate => N-Acetylmuramic acid alpha-1-phosphate. N-Acetylmuramate + ATP <=> N-Acetylmuramic acid alpha-1-phosphate + ADP (R11024, EC 2.7.1.221). Catalysed by N-acetylmuramate 1-kinase: TOL_0602.
Step 4: N-Acetylmuramic acid alpha-1-phosphate => UDP-N-acetylmuramate. N-Acetylmuramic acid alpha-1-phosphate + UTP <=> UDP-N-acetylmuramate + Diphosphate (R11025, EC 2.7.7.99). Catalysed by N-acetyl-alpha-D-muramate 1-phosphate uridylyltransferase: TOL_0603.

[GDP-L-Fuc biosynthesis, GDP-Man => GDP-L-Fuc (module M01016, complete in this genome)]
Step 1: GDP-mannose => GDP-4-dehydro-6-deoxy-D-mannose. GDP-mannose <=> GDP-4-dehydro-6-deoxy-D-mannose + H2O (R00888, EC 4.2.1.47). Catalysed by GDPmannose 4,6-dehydratase: TOL_2566.
Step 2: GDP-4-dehydro-6-deoxy-D-mannose => GDP-L-fucose. GDP-L-fucose + NADP+ <=> GDP-4-dehydro-6-deoxy-D-mannose + NADPH + H+ (R05692, EC 1.1.1.271). Catalysed by GDP-L-fucose synthase: TOL_2565.

[UDP-GlcA/GalA biosynthesis, UDP-Glc => UDP-GlcA => UDP-GalA (module M00999, complete in this genome)]
Step 1: UDP-glucose => UDP-glucuronate. UDP-glucose + H2O + 2 NAD+ <=> UDP-glucuronate + 2 NADH + 2 H+ (R00286, EC 1.1.1.22). Catalysed by UDPglucose 6-dehydrogenase: TOL_1764, TOL_2538.
Step 2: UDP-glucuronate <=> UDP-D-galacturonate (R01385, EC 5.1.3.6). Catalysed by UDP-glucuronate 4-epimerase: TOL_1903.

[GDP-D-Rha4N biosynthesis, Fru-6P => GDP-D-Rha4N (module M01006, partly present)]
Step 1: D-Fructose 6-phosphate <=> D-Mannose 6-phosphate. Reaction R00772. No gene is listed for this step.
Step 2: D-Mannose 6-phosphate <=> D-Mannose 1-phosphate (R01818, EC 5.4.2.8). Catalysed by phosphomannomutase: TOL_2551; phosphomannomutase / phosphoglucomutase: TOL_0208.
Step 3: D-Mannose 1-phosphate => GDP-mannose. GTP + D-Mannose 1-phosphate <=> Diphosphate + GDP-mannose (R00885, EC 2.7.7.13). Catalysed by mannose-1-phosphate guanylyltransferase: TOL_2552.
Step 4: GDP-mannose => GDP-4-dehydro-6-deoxy-D-mannose. Reaction R00888 (TOL_2566), as in step 1 of module M01016.
Step 5: GDP-4-dehydro-6-deoxy-D-mannose => GDP-4-amino-4,6-dideoxy-alpha-D-mannose. Reaction R10460. No gene is listed for this step.

[UDP-Glc biosynthesis, Glc => UDP-Glc (module M00549, partly present)]
Step 1: alpha-D-Glucose => alpha-D-Glucose 6-phosphate. Reaction R01786 or R02189. No gene is listed for this step.
Step 2: alpha-D-Glucose 6-phosphate => D-Glucose 1-phosphate. D-Glucose 1-phosphate <=> alpha-D-Glucose 6-phosphate (R00959, EC 5.4.2.2). Catalysed by phosphoglucomutase: TOL_1752; phosphomannomutase / phosphoglucomutase: TOL_0208.
Step 3: D-Glucose 1-phosphate => UDP-glucose. UTP + D-Glucose 1-phosphate <=> Diphosphate + UDP-glucose (R00289, EC 2.7.7.9). Catalysed by UTP--glucose-1-phosphate uridylyltransferase: TOL_2117.

[Further reactions]
  UDP-N-acetyl-alpha-D-glucosamine => UDP-2-acetamido-4-dehydro-2,6-dideoxyglucose. UDP-N-acetyl-alpha-D-glucosamine <=> UDP-2-acetamido-4-dehydro-2,6-dideoxyglucose + H2O (R10266, EC 4.2.1.135). Catalysed by UDP-N-acetylglucosamine 4,6-dehydratase: TOL_2266.
  CDP-4-dehydro-6-deoxy-D-glucose => CDP-4-dehydro-3,6-dideoxy-D-glucose. CDP-4-dehydro-3,6-dideoxy-D-glucose + NAD+ + H2O <=> CDP-4-dehydro-6-deoxy-D-glucose + NADH + H+ (R03391, EC 1.17.1.1). Catalysed by CDP-4-dehydro-6-deoxyglucose reductase, E3: TOL_3656.
  CDP-4-dehydro-6-deoxy-D-glucose => CDP-4-dehydro-3,6-dideoxy-D-glucose. CDP-4-dehydro-3,6-dideoxy-D-glucose + NADP+ + H2O <=> CDP-4-dehydro-6-deoxy-D-glucose + NADPH + H+ (R03392, EC 1.17.1.1). Catalysed by CDP-4-dehydro-6-deoxyglucose reductase, E3: TOL_3656.
  UDP-glucose <=> UDP-alpha-D-galactose (R00291, EC 5.1.3.2). Catalysed by UDP-glucose 4-epimerase: TOL_2264.
  alpha-D-Glucose 6-phosphate <=> D-Fructose 6-phosphate (R13199, EC 5.3.1.9). Catalysed by glucose-6-phosphate isomerase: TOL_3006.
  N-Acetyl-D-glucosamine => N-Acetyl-alpha-D-glucosamine 1-phosphate. N-Acetyl-D-glucosamine + ATP <=> N-Acetyl-alpha-D-glucosamine 1-phosphate + ADP (R08968, EC 2.7.1.162, 2.7.1.-). Catalysed by N-acetylmuramate 1-kinase: TOL_0602.
  D-Fructose => D-Fructose 6-phosphate. ATP + D-Fructose <=> ADP + D-Fructose 6-phosphate (R00760, EC 2.7.1.4). Catalysed by fructokinase: TOL_0697.

[Modules complete in this genome]
  CMP-KDO biosynthesis, ribulose-5P => CMP-KDO (M00063)
  ADP-LDmanHep biosynthesis, sedoheptulose-7P => ADP-LDmanHep (M00064)
  dTDP-L-Rha biosynthesis, Glc-1P => dTDP-L-Rha (M00793)
  UDP-GlcNAc biosynthesis, prokaryotes, Fru-6P => UDP-GlcNAc (M00909)
  UDP-MurNAc biosynthesis, Fru-6P => UDP-MurNAc (M00995)
  GDP-L-Fuc biosynthesis, GDP-Man => GDP-L-Fuc (M01016)
  GDP-DDmanHep biosynthesis, sedoheptulose-7P => GDP-DDmanHep (M01028)
  UDP-GlcA/GalA biosynthesis, UDP-Glc => UDP-GlcA => UDP-GalA (M00999)
  UDP-MurNAc biosynthesis, anhMurNAc => UDP-MurNAc (M00996)
